Valine, leucine and isoleucine biosynthesis - Pectobacterium atrosepticum SCRI1043
KEGG pathway eca00290
Organism: Pectobacterium atrosepticum SCRI1043 (Prokaryotes > Bacteria > Enterobacteria > Pectobacterium)
Genes are placed on KEGG's reference pathway by orthology. The organism may not use every step.
Class: Metabolism > Amino acid metabolism

## Valine/isoleucine biosynthesis, pyruvate => valine / 2-oxobutanoate => isoleucine (module M00019, complete in this genome)
1. Pyruvate => (S)-2-Acetolactate. (S)-2-Acetolactate + CO2 <=> 2 Pyruvate (R00226, EC 2.2.1.6). Catalysed by acetolactate synthase I/II/III large subunit: ilvG (ECA4229), ilvI (ECA3829), ilvB (ECA3848), budB (ECA0741), ECA1426; acetolactate synthase I/III small subunit: ilvH (ECA3828), ilvN (ECA3849); acetolactate synthase II small subunit: ilvM (ECA4228).
2. (S)-2-Acetolactate <=> 3-Hydroxy-3-methyl-2-oxobutanoic acid (R05071, EC 1.1.1.86). Catalysed by ketol-acid reductoisomerase: ilvC (ECA4221).
3. 3-Hydroxy-3-methyl-2-oxobutanoic acid <=> (R)-2,3-Dihydroxy-3-methylbutanoate. (R)-2,3-Dihydroxy-3-methylbutanoate + NADP+ <=> 3-Hydroxy-3-methyl-2-oxobutanoic acid + NADPH + H+ (R04440, EC 1.1.1.86). Catalysed by ketol-acid reductoisomerase: ilvC.
  Alternative to steps 2-3: (S)-2-Acetolactate => (R)-2,3-Dihydroxy-3-methylbutanoate. (R)-2,3-Dihydroxy-3-methylbutanoate + NADP+ <=> (S)-2-Acetolactate + NADPH + H+ (R04439, EC 1.1.1.86). Catalysed by ketol-acid reductoisomerase: ilvC.
4. (R)-2,3-Dihydroxy-3-methylbutanoate => 3-Methyl-2-oxobutanoic acid. (R)-2,3-Dihydroxy-3-methylbutanoate <=> 3-Methyl-2-oxobutanoic acid + H2O (R04441, EC 4.2.1.9). Catalysed by dihydroxy-acid dehydratase: ilvD (ECA4226).
5. 3-Methyl-2-oxobutanoic acid => L-Valine. L-Valine + 2-Oxoglutarate <=> 3-Methyl-2-oxobutanoic acid + L-Glutamate (R01214, EC 2.6.1.42). Catalysed by branched-chain amino acid aminotransferase: ilvE (ECA4227), ECA2971.
6. New starting compound: 2-Oxobutanoate => (S)-2-Aceto-2-hydroxybutanoate. Pyruvate + 2-Oxobutanoate <=> (S)-2-Aceto-2-hydroxybutanoate + CO2 (R08648, EC 2.2.1.6). Catalysed by acetolactate synthase I/II/III large subunit: ilvG, ilvI, ilvB, budB, ECA1426; acetolactate synthase I/III small subunit: ilvH, ilvN; acetolactate synthase II small subunit: ilvM.
7. (S)-2-Aceto-2-hydroxybutanoate <=> (R)-3-Hydroxy-3-methyl-2-oxopentanoate (R05069, EC 1.1.1.86). Catalysed by ketol-acid reductoisomerase: ilvC.
8. (R)-3-Hydroxy-3-methyl-2-oxopentanoate <=> (R)-2,3-Dihydroxy-3-methylpentanoate. (R)-2,3-Dihydroxy-3-methylpentanoate + NADP+ <=> (R)-3-Hydroxy-3-methyl-2-oxopentanoate + NADPH + H+ (R05068, EC 1.1.1.86). Catalysed by ketol-acid reductoisomerase: ilvC.
9. (R)-2,3-Dihydroxy-3-methylpentanoate => (S)-3-Methyl-2-oxopentanoic acid. (R)-2,3-Dihydroxy-3-methylpentanoate <=> (S)-3-Methyl-2-oxopentanoic acid + H2O (R05070, EC 4.2.1.9). Catalysed by dihydroxy-acid dehydratase: ilvD.
10. (S)-3-Methyl-2-oxopentanoic acid => L-Isoleucine. L-Isoleucine + 2-Oxoglutarate <=> (S)-3-Methyl-2-oxopentanoic acid + L-Glutamate (R02199, EC 2.6.1.42). Catalysed by branched-chain amino acid aminotransferase: ilvE, ECA2971.

## Leucine biosynthesis, 2-oxoisovalerate => 2-oxoisocaproate (module M00432, complete in this genome)
1. 3-Methyl-2-oxobutanoic acid + Acetyl-CoA => alpha-Isopropylmalate. alpha-Isopropylmalate + CoA <=> Acetyl-CoA + 3-Methyl-2-oxobutanoic acid + H2O (R01213, EC 2.3.3.13). Catalysed by 2-isopropylmalate synthase: leuA (ECA3831).
2. alpha-Isopropylmalate <=> (2R,3S)-3-Isopropylmalate. alpha-Isopropylmalate <=> 2-Isopropylmaleate + H2O (R03968, EC 4.2.1.33). Catalysed by 3-isopropylmalate/(R)-2-methylmalate dehydratase large subunit: leuC (ECA3833); 3-isopropylmalate/(R)-2-methylmalate dehydratase small subunit: leuD (ECA3834). Then: (2R,3S)-3-Isopropylmalate <=> 2-Isopropylmaleate + H2O (R04001, EC 4.2.1.33). Catalysed by 3-isopropylmalate/(R)-2-methylmalate dehydratase large subunit: leuC; 3-isopropylmalate/(R)-2-methylmalate dehydratase small subunit: leuD.
3. (2R,3S)-3-Isopropylmalate => 4-Methyl-2-oxopentanoate. (2R,3S)-3-Isopropylmalate + NAD+ <=> (2S)-2-Isopropyl-3-oxosuccinate + NADH + H+ (R04426, EC 1.1.1.85). Catalysed by 3-isopropylmalate dehydrogenase: leuB (ECA3832). Then: 4-Methyl-2-oxopentanoate + CO2 <=> (2S)-2-Isopropyl-3-oxosuccinate (R01652). Non-enzymatic.

## Isoleucine biosynthesis, pyruvate => 2-oxobutanoate (module M00535, partly present)
1. Pyruvate => (R)-2-Methylmalate. Reaction R07399. No gene is listed for this step.
2. (R)-2-Methylmalate => 2-Methylmaleate. (R)-2-Methylmalate <=> 2-Methylmaleate + H2O (R03896, EC 4.2.1.35). Catalysed by 3-isopropylmalate/(R)-2-methylmalate dehydratase large subunit: leuC; 3-isopropylmalate/(R)-2-methylmalate dehydratase small subunit: leuD.
3. 2-Methylmaleate => D-erythro-3-Methylmalate. 2-Methylmaleate + H2O <=> D-erythro-3-Methylmalate (R03898, EC 4.2.1.35). Catalysed by 3-isopropylmalate/(R)-2-methylmalate dehydratase large subunit: leuC; 3-isopropylmalate/(R)-2-methylmalate dehydratase small subunit: leuD.
4. D-erythro-3-Methylmalate => 2-Oxobutanoate. 2-Oxobutanoate + CO2 + NADH + H+ <=> D-erythro-3-Methylmalate + NAD+ (R00994, EC 1.1.1.85). Catalysed by 3-isopropylmalate dehydrogenase: leuB.

## Further reactions
  L-Threonine => 2-Oxobutanoate. L-Threonine <=> 2-Oxobutanoate + Ammonia (R00996, EC 4.3.1.19). Catalysed by threonine dehydratase: ilvA (ECA4225), tdcB (ECA1571).
  3-Methyl-2-oxobutanoic acid <=> L-Valine. L-Valine + Pyruvate <=> 3-Methyl-2-oxobutanoic acid + L-Alanine (R01215, EC 2.6.1.66). Catalysed by valine--pyruvate aminotransferase: avtA (ECA4386); alanine-synthesizing transaminase: ECA3033.
  L-Leucine <=> 4-Methyl-2-oxopentanoate. L-Leucine + 2-Oxoglutarate <=> 4-Methyl-2-oxopentanoate + L-Glutamate (R01090, EC 2.6.1.42). Catalysed by branched-chain amino acid aminotransferase: ilvE, ECA2971.

## Compounds on the reference map, across all species
Pyruvate; Acetyl-CoA; 2-Oxobutanoate; L-Leucine; 3-Methyl-2-oxobutanoic acid; L-Valine; L-Threonine; 4-Methyl-2-oxopentanoate; L-Isoleucine; (S)-3-Methyl-2-oxopentanoic acid; 2-Methylmaleate; alpha-Isopropylmalate; (R)-2-Methylmalate; 2-Isopropylmaleate; 3-Hydroxy-3-methyl-2-oxobutanoic acid; (2S)-2-Isopropyl-3-oxosuccinate; (R)-2,3-Dihydroxy-3-methylbutanoate; (2R,3S)-3-Isopropylmalate; (S)-2-Aceto-2-hydroxybutanoate; (R)-2,3-Dihydroxy-3-methylpentanoate; (S)-2-Acetolactate; D-erythro-3-Methylmalate; (R)-3-Hydroxy-3-methyl-2-oxopentanoate

## Modules complete in this genome
  Valine/isoleucine biosynthesis, pyruvate => valine / 2-oxobutanoate => isoleucine (M00019)
  Isoleucine biosynthesis, threonine => 2-oxobutanoate => isoleucine (M00570)
  Leucine biosynthesis, 2-oxoisovalerate => 2-oxoisocaproate (M00432)

## Related pathways
  Glycine, serine and threonine metabolism; Valine, leucine and isoleucine degradation; Pyruvate metabolism
